One subsystem of AGORA2 Escherichia coli P02997067 6, a genome-scale metabolic model of Escherichia coli P02997067 6, version 2.01: 35 reactions and 30 genes.

1. 5-deoxyadenosine nuclosidase
   5-Deoxyadenosine + H2O -> 5-deoxyribose + Adenine  (cytosol)

2. Trans-aconitate methyltransferase, EC 2.1.1.144
   trans-Aconitate + S-Adenosyl-L-methionine -> E-3-carboxy-2-pentenedioate 6-methyl ester + S-Adenosyl-L-homocysteine  (cytosol)
   Genes: ECP029970676_RS11800

3. acetylornithine transaminase, EC 2.6.1.11
   N(2)-acetyl-L-ornithine + 2-Oxoglutarate <-> 2-acetamido-5-oxopentanoate + L-glutamate  (cytosol)
   Genes: 1116131.3.5011_7.peg

4. glutamate 5-kinase, EC 2.7.2.11
   ATP + L-glutamate -> ADP + L-Glutamate 5-phosphate  (cytosol)
   Genes: 1116131.3.693.peg

5. Glutamate-5-semialdehyde dehydrogenase, reversible, EC 1.2.1.41
   L-Glutamate 5-phosphate + H+ + NADPH <-> L-Glutamate 5-semialdehyde + NADP+ + phosphate  (cytosol)
   Genes: 1116131.3.694.peg

6. ornithine transacetylase, EC 2.3.1.35
   N(2)-acetyl-L-ornithine + L-glutamate <-> N-acetyl-L-glutamate(2-) + Ornithine  (cytosol)
   Genes: 1116131.3.5010_17.peg

7. acetylglutamate kinase, EC 2.7.2.8
   N-acetyl-L-glutamate(2-) + ATP -> N-acetyl-L-gamma-glutamyl phosphate(3-) + ADP  (cytosol)
   Genes: ECP029970676_RS25470

8. Adenosylmethionine Decarboxylase, EC 4.1.1.50
   S-Adenosyl-L-methionine + H+ -> S-Adenosylmethioninamine + CO2  (cytosol)
   Genes: ECP029970676_RS02905

9. allophanate hydrolase, EC 3.5.1.54
   Allophanate + H2O + 3 H+ -> 2 CO2 + 2 Ammonium  (cytosol)
   Genes: ECP029970676_RS05900 and ECP029970676_RS05895

10. amidase, EC 3.5.1.4
   4-Guanidinobutanamide + H2O -> 4-Guanidinobutanoate + Ammonium  (cytosol)
   Genes: ECP029970676_RS03560

11. amidase, EC 3.5.1.4
   H2O + 2-Phenylacetamide -> Ammonium + phenylacetate  (cytosol)
   Genes: ECP029970676_RS03560

12. amidase, EC 3.5.1.4
   Acetamide + H2O -> Acetate + Ammonium  (cytosol)
   Genes: ECP029970676_RS03560

13. amidase, EC 3.5.1.4
   Acrylamide + H2O -> acrylate + Ammonium  (cytosol)
   Genes: ECP029970676_RS03560

14. arginine decarboxylase, EC 4.1.1.19
   L-arginine + H+ -> agmatinium(2+) + CO2  (cytosol)
   Genes: ECP029970676_RS26235 or ECP029970676_RS19830

15. agmatinase, EC 3.5.3.11
   agmatinium(2+) + H2O -> Putrescine + Urea  (cytosol)
   Genes: ECP029970676_RS19825 or ECP029970676_RS00220

16. Putrescine Transaminase, EC 2.6.1.29
   2-Oxoglutarate + Putrescine -> 4-Aminobutanal + L-glutamate  (cytosol)
   Genes: ECP029970676_RS20595

17. Arginine succinyltransferase, EC 2.3.1.109
   L-arginine + Succinyl-CoA -> CoA + H+ + N2-Succinyl-L-arginine  (cytosol)
   Genes: ECP029970676_RS12850

18. Succinylarginine dihydrolase, EC 2.6.1.69
   2 H2O + 2 H+ + N2-Succinyl-L-arginine -> CO2 + 2 Ammonium + N2-Succinyl-L-ornithine  (cytosol)
   Genes: ECP029970676_RS12840

19. Succinylornithine transaminase, EC 2.6.1.81
   2-Oxoglutarate + N2-Succinyl-L-ornithine -> L-glutamate + N2-Succinyl-L-glutamate 5-semialdehyde  (cytosol)
   Genes: ECP029970676_RS12855

20. Succinylglutamic semialdehyde dehydrogenase, EC 1.2.1.71
   H2O + NAD+ + N2-Succinyl-L-glutamate 5-semialdehyde -> 2 H+ + NADH + N2-Succinyl-L-glutamate  (cytosol)
   Genes: ECP029970676_RS12845

21. Succinylglutamate desuccinylase, EC 3.5.1.96
   H2O + N2-Succinyl-L-glutamate -> L-glutamate + Succinate  (cytosol)
   Genes: ECP029970676_RS12835

22. Carbamate kinase
   ATP + CO2 + Ammonium -> ADP + Carbamoyl phosphate + 2 H+  (cytosol)
   Genes: ECP029970676_RS05045 or ECP029970676_RS03985

23. L-Erythro-4-Hydroxyglutamate:2-Oxoglutarate Aminotransferase, EC 2.6.1.1
   2-Oxoglutarate + erythro-4-hydroxy-L-glutamate(1-) -> 4-hydroxy-2-oxoglutarate(2-) + L-glutamate  (cytosol)
   Genes: ECP029970676_RS07150

24. 2-dehydro-3-deoxy-phosphogluconate aldolase, EC 4.1.2.14
   4-hydroxy-2-oxoglutarate(2-) <-> glyoxylate + Pyruvate  (cytosol)
   Genes: ECP029970676_RS13525 and ECP029970676_RS13525

25. gamma-glutamyl-gamma aminobutyric acid dehydrogenase, EC 1.2.1.-
   gamma-glutamyl-gamma-butyraldehyde + H2O + NADP+ <-> gamma-glutamyl-gamma aminobutyric acid + 2 H+ + NADPH  (cytosol)
   Genes: ECP029970676_RS10280

26. Gamma-glutamyl-gamma aminobutyric acid dehydrogenase, NAD, EC 1.2.1.-
   gamma-glutamyl-gamma-butyraldehyde + H2O + NAD+ <-> gamma-glutamyl-gamma aminobutyric acid + 2 H+ + NADH  (cytosol)
   Genes: ECP029970676_RS10280

27. methylthioadenosine nucleosidase, EC 3.2.2.16
   5-Methylthioadenosine + H2O -> 5-Methylthio-D-ribose + Adenine  (cytosol)
   Genes: ECP029970676_RS03105 and ECP029970676_RS03105

28. L-ProlineNADP+ 5-oxidoreductase, EC 1.5.1.2
   NADP+ + L-proline <-> 1-Pyrroline-5-carboxylate + 2 H+ + NADPH  (cytosol)
   Genes: ECP029970676_RS04335

29. L-ProlineNAD+ 5-Oxidoreductase, EC 1.5.1.2, 1.5.99.8
   NAD+ + L-proline -> 1-Pyrroline-5-carboxylate + 2 H+ + NADH  (cytosol)
   Genes: ECP029970676_RS04335

30. Proline Dehydrogenase, EC 1.5.-.-, 1.5.99.8
   FAD + L-proline -> 1-Pyrroline-5-carboxylate + FADH2 + H+  (cytosol)
   Genes: ECP029970676_RS07605

31. Proline dehydrogenase (trans-4-Hydroxy-L-proline), EC 1.5.99.8
   trans-4-hydroxy-L-proline + FAD <-> L-1-Pyrroline-3-hydroxy-5-carboxylate + FADH2 + H+  (cytosol)
   Genes: ECP029970676_RS07605

32. Glutathionylspermidine amidase, EC 3.5.1.78
   Glutathionylspermidine + H2O -> Reduced glutathione + Spermidine  (cytosol)
   Genes: ECP029970676_RS20165

33. Glutathionylspermidine synthetase, EC 6.3.1.8
   ATP + Reduced glutathione + Spermidine -> ADP + Glutathionylspermidine + H+ + phosphate  (cytosol)
   Genes: ECP029970676_RS20165

34. Spermidine acetyltransferase, EC 2.3.1.57
   Acetyl-CoA + Spermidine -> N(1)-acetylspermidinium(2+) + CoA + H+  (cytosol)
   Genes: ECP029970676_RS11985

35. Spermidine acetyltransferase (N8), EC 2.3.1.57, 2.6.1.29
   Acetyl-CoA + Spermidine -> CoA + H+ + N(8)-acetylspermidinium(2+)  (cytosol)
   Genes: ECP029970676_RS11985

Genes: ECP029970676_RS25470, ECP029970676_RS11800, 1116131.3.5011_7.peg, ECP029970676_RS02905, ECP029970676_RS19825, ECP029970676_RS00220, ECP029970676_RS05900, ECP029970676_RS05895, ECP029970676_RS03560, ECP029970676_RS26235, ECP029970676_RS19830, ECP029970676_RS12850, ECP029970676_RS05045, ECP029970676_RS03985, ECP029970676_RS13525, ECP029970676_RS07150, 1116131.3.694.peg, ECP029970676_RS10280, 1116131.3.693.peg, ECP029970676_RS20165, ECP029970676_RS03105, 1116131.3.5010_17.peg, ECP029970676_RS04335, ECP029970676_RS07605, ECP029970676_RS20595, ECP029970676_RS12840, ECP029970676_RS12835, ECP029970676_RS12845, ECP029970676_RS12855, ECP029970676_RS11985

Subsystem: Arginine and proline metabolism